O-Antigen nucleotide sugar biosynthesis - Bacillus sp. BD59S
KEGG pathway babd00541
Organism: Bacillus sp. BD59S (Prokaryotes > Bacteria > Bacilli > Bacillus)
Projected from a reference pathway through KEGG orthologs, so not all of it need apply to this organism.
Only part of this genome's gene assignments is listed here.
Class: Metabolism > Glycan biosynthesis and metabolism

[dTDP-L-Rha biosynthesis, Glc-1P => dTDP-L-Rha (module M00793, complete in this genome)]
(1) D-Glucose 1-phosphate => dTDP-glucose. dTTP + D-Glucose 1-phosphate <=> Diphosphate + dTDP-glucose (R02328, EC 2.7.7.24). Catalysed by glucose-1-phosphate thymidylyltransferase: EKQ63_07765.
(2) dTDP-glucose => dTDP-4-oxo-6-deoxy-D-glucose. dTDP-glucose <=> dTDP-4-oxo-6-deoxy-D-glucose + H2O (R06513, EC 4.2.1.46). Catalysed by dTDP-glucose 4,6-dehydratase: rfbB (EKQ63_07775).
(3) dTDP-4-oxo-6-deoxy-D-glucose => dTDP-4-dehydro-beta-L-rhamnose. Reaction R06514.
(4) dTDP-4-dehydro-beta-L-rhamnose => dTDP-L-rhamnose. dTDP-L-rhamnose + NADP+ <=> dTDP-4-dehydro-beta-L-rhamnose + NADPH + H+ (R02777, EC 1.1.1.133). Catalysed by dTDP-4-dehydrorhamnose reductase: rfbD (EKQ63_07780).

[CDP-Abe biosynthesis, Glc-1P => CDP-Abe (module M01030, partly present)]
(1) D-Glucose 1-phosphate <=> CDP-glucose. CTP + D-Glucose 1-phosphate <=> Diphosphate + CDP-glucose (R00956, EC 2.7.7.33). Catalysed by glucose-1-phosphate cytidylyltransferase: rfbF (EKQ63_17590).
(2) CDP-glucose => CDP-4-dehydro-6-deoxy-D-glucose. CDP-glucose <=> CDP-4-dehydro-6-deoxy-D-glucose + H2O (R02426, EC 4.2.1.45). Catalysed by CDP-glucose 4,6-dehydratase: rfbG (EKQ63_17595).
(3) CDP-4-dehydro-6-deoxy-D-glucose => CDP-4-dehydro-3,6-dideoxy-D-glucose. Reaction R03391 or R03392.
(4) CDP-4-dehydro-3,6-dideoxy-D-glucose => CDP-abequose. Reaction R08711.

[Further reactions]
  D-Glucose 1-phosphate <=> UDP-glucose. UTP + D-Glucose 1-phosphate <=> Diphosphate + UDP-glucose (R00289, EC 2.7.7.9). Catalysed by UTP--glucose-1-phosphate uridylyltransferase: galU (EKQ63_26135), galU (EKQ63_27825).

[Modules complete in this genome]
  dTDP-L-Rha biosynthesis, Glc-1P => dTDP-L-Rha (M00793)
